One subsystem of Path2Models BMID000000142655, a genome-scale metabolic model of Bacillus amyloliquefaciens subsp. plantarum YAU B9601-Y2: 2 reactions and 3 genes.
The model assigns no subsystems; reactions are grouped by the KEGG pathway of their KEGG reaction, so a group may be only a fragment of its pathway. Arrows are two-way because the pipeline did not curate directions.

1. 1-hydroxymethylnaphthalene:NAD+ oxidoreductase, EC 1.1.1.1
   H(+) + NADH(2-) + 1-naphthaldehyde <=> (1-naphthyl)methanol + NAD(+)  (intracellular)
   Genes: BANAU_0298 or BANAU_0505 or BANAU_1865
   KEGG R06917

2. (2-naphthyl)methanol:NAD+ oxidoreductase, EC 1.1.1.1, 1.1.1.90
   H(+) + NADH(2-) + 2-naphthaldehyde <=> (2-naphthyl)methanol + NAD(+)  (intracellular)
   Genes: BANAU_0298 or BANAU_0505 or BANAU_1865
   KEGG R06927

Genes: BANAU_0298, BANAU_0505, BANAU_1865

Subsystem: Naphthalene degradation